1496.32061.PATRIC.KEGGprot.bhi (csbl/cdifficile_diet_interactions): Butanoate metabolism
Organism: an organism or community that the file does not name
7 reactions and 16 genes.
The model file names no subsystems; reactions are grouped by the subsystem or pathway that their identifiers have in BiGG, VMH, KEGG or MetaCyc, so a group may be only a fragment of its pathway.
Identifiers like ddf:DEFDS_1240 are KEGG genes, often of other species, which seem to stand in for this genome's matching genes.

1. Butanoyl-Coa:Phosphate Butanoyltransferase, EC 2.3.1.19
   Butyryl-CoA + Phosphate ⇌ Butanoylphosphate + CoA  (cytosol)
   Genes: ddf:DEFDS_1240 or cdf:CD630_07150 or cdf:CD630_24250 or cni:Calni_0776 or cdf:CD630_01120

2. Atp:Butanoate 1-Phosphotransferase, EC 2.7.2.7
   Butyrate + ATP ⇌ Butanoylphosphate + ADP  (cytosol)
   Genes: cdf:CD630_23790 or cdf:CD630_01130 or cdf:CD630_24260

3. Succinate-Semialdehyde:Nadp+ Oxidoreductase (Coa-Acylating), EC 1.2.1.76
   NADPH + H+ + Succinyl-CoA ⇌ NADP + CoA + 4-Oxobutanoate  (cytosol)
   Genes: cdf:CD630_23420

4. 4-Hydroxybutanoate:NAD+ oxidoreductase, EC 1.1.1.61, 1.2.1.16
   NADH + H+ + 4-Oxobutanoate ⇌ NAD + 4-Hydroxybutanoate  (cytosol)
   Genes: cdc:CD196_2181

5. RXN-8889, EC 2.8.3.-
   4-Hydroxybutanoate + Acetyl-CoA ⇌ Acetate + 4-Hydroxybutyryl-CoA  (cytosol)
   Genes: ctyk:CTK_C07660 or med:MELS_0437 or cdf:CD630_23390

6. Butanoyl-CoA:acetate CoA-transferase, EC 2.8.3.8
   Acetate + Butyryl-CoA ⇌ Acetyl-CoA + Butyrate  (cytosol)
   Genes: cdc:CD196_2519 or cdc:CD196_2518

7. Vinylacetyl-CoA delta3-delta2-isomerase, EC 5.3.3.3
   3-Butenoyl-CoA ⇌ Crotonyl-CoA  (cytosol)
   Genes: cdf:CD630_23410